One subsystem of 2775506928_genes (wtscott31/megasphaera-mjr8396c-gem), a genome-scale metabolic model of Megasphaera sp. MJR8396C: 8 reactions and 3 genes.

1. UDPglucose 4-epimerase, EC 5.1.3.2
   UDP-glucose <=> UDP-galactose  (cytosol)
   Genes: 2776382057
   MetaNetX MNXR105057

2. UDP-N-acetyl-D-glucosamine 4-epimerase, EC 5.1.3.2
   UDP-N-acetylglucosamine <=> UDP-N-acetyl-D-galactosamine  (cytosol)
   Genes: 2776382057
   KEGG R00418; MetaNetX MNXR105027

3. alpha-D-Glucose 1-phosphate 1,6-phosphomutase, EC 5.4.2.2
   Glucose-1-phosphate <=> D-glucose-6-phosphate  (cytosol)
   Genes: 2776382199
   KEGG R08639; MetaNetX MNXR102548

4. D-Ribose 1,5-phosphomutase, EC 5.4.2.2
   Ribose 1-phosphate <=> ribose-5-phosphate  (cytosol)
   Genes: 2776381848 or 2776382199
   MetaNetX MNXR106810

5. dTDPglucose 4-epimerase, EC 5.1.3.2
   dTDPglucose <=> dTDP-galactose  (cytosol)
   Genes: 2776382057
   KEGG R02984; MetaNetX MNXR107867

6. alpha-D-Hexose 1-phosphate 1,6-phosphomutase, EC 5.4.2.2
   alpha-D-Hexose 1-phosphate <=> alpha-D-Hexose 6-phosphate  (cytosol)
   Genes: 2776382199
   KEGG R03319; MetaNetX MNXR108091

7. alpha-D-glucose 1,6-phosphomutase, EC 5.4.2.2
   Glucose-1-phosphate <=> beta-D-Glucose 6-phosphate  (cytosol)
   Genes: 2776382199

8. D-Ribose 1,5-phosphomutase, EC 5.4.2.2
   Ribose 1-phosphate <=> alpha-D-Ribose 5-phosphate  (cytosol)
   Genes: 2776381848 or 2776382199

Subsystem: D-galactose degradation I (Leloir pathway)